# Carbon metabolism - Gordonia sp. KTR9
KEGG pathway gor01200
Organism: Gordonia sp. KTR9 (Prokaryotes > Bacteria > Actinomycetota > Gordonia)
Genes are placed on KEGG's reference pathway by orthology. The organism may not use every step.
Class: Pathway map

Carbon metabolism is the most basic aspect of life. This map presents an overall view of central carbon metabolism, where the number of carbons is shown for each compound denoted by a circle, excluding a cofactor (CoA, CoM, THF, or THMPT) that is replaced by an asterisk. The map contains carbon utilization pathways of glycolysis (map00010), pentose phosphate pathway (map00030), and citrate cycle (map00020), and six known carbon fixation pathways (map00710 and map00720) as well as some pathways of methane metabolism (map00680). The six carbon fixation pathways are: (1) reductive pentose phosphate cycle (Calvin cycle) in plants and cyanobacteria that perform oxygenic photosynthesis, (2) reductive citrate cycle in photosynthetic green sulfur bacteria and some chemolithoautotrophs, (3) 3-hydroxypropionate bi-cycle in photosynthetic green nonsulfur bacteria, two variants of 4-hydroxybutyrate pathways in Crenarchaeota called (4) hydroxypropionate-hydroxybutyrate cycle and (5) dicarboxylate-hydroxybutyrate cycle, and (6) reductive acetyl-CoA pathway in methanogenic bacteria.

## Pentose phosphate pathway (Pentose phosphate cycle) (module M00004, complete in this genome)
1) beta-D-Glucose 6-phosphate => D-Glucono-1,5-lactone 6-phosphate. beta-D-Glucose 6-phosphate + NADP+ <=> D-Glucono-1,5-lactone 6-phosphate + NADPH + H+ (R02736, EC 1.1.1.363, 1.1.1.49). Catalysed by glucose-6-phosphate 1-dehydrogenase: KTR9_2289, KTR9_4040. Alternatively: beta-D-Glucose 6-phosphate + NAD+ <=> D-Glucono-1,5-lactone 6-phosphate + NADH + H+ (R10907, EC 1.1.1.363). Catalysed by glucose-6-phosphate 1-dehydrogenase: KTR9_2289, KTR9_4040.
2) D-Glucono-1,5-lactone 6-phosphate => 6-Phospho-D-gluconate. D-Glucono-1,5-lactone 6-phosphate + H2O <=> 6-Phospho-D-gluconate (R02035, EC 3.1.1.31). Catalysed by 6-phosphogluconolactonase: KTR9_2287.
3) 6-Phospho-D-gluconate => D-Ribulose 5-phosphate. 6-Phospho-D-gluconate + NADP+ <=> D-Ribulose 5-phosphate + CO2 + NADPH + H+ (R01528, EC 1.1.1.44). Catalysed by 6-phosphogluconate dehydrogenase: KTR9_2638. Alternatively: 6-Phospho-D-gluconate + NAD+ <=> D-Ribulose 5-phosphate + CO2 + NADH + H+ (R10221, EC 1.1.1.343). Catalysed by 6-phosphogluconate dehydrogenase: KTR9_2638.
4) D-Ribulose 5-phosphate <=> D-Xylulose 5-phosphate (R01529, EC 5.1.3.1). Catalysed by ribulose-phosphate 3-epimerase: KTR9_2272.
5) From the product of step 3: D-Ribulose 5-phosphate <=> D-Ribose 5-phosphate. D-Ribose 5-phosphate <=> D-Ribulose 5-phosphate (R01056, EC 5.3.1.6). Catalysed by ribose 5-phosphate isomerase B: KTR9_1971.
6) D-Ribose 5-phosphate + D-Xylulose 5-phosphate <=> Sedoheptulose 7-phosphate + D-Glyceraldehyde 3-phosphate. Sedoheptulose 7-phosphate + D-Glyceraldehyde 3-phosphate <=> D-Ribose 5-phosphate + D-Xylulose 5-phosphate (R01641, EC 2.2.1.1). Catalysed by transketolase: KTR9_1098, KTR9_1099, KTR9_2291.
7) Sedoheptulose 7-phosphate + D-Glyceraldehyde 3-phosphate <=> D-Erythrose 4-phosphate + D-Fructose 6-phosphate (R08575, EC 2.2.1.2). Catalysed by transaldolase: KTR9_2290.
8) D-Erythrose 4-phosphate + D-Xylulose 5-phosphate <=> D-Fructose 6-phosphate + D-Glyceraldehyde 3-phosphate. D-Fructose 6-phosphate + D-Glyceraldehyde 3-phosphate <=> D-Erythrose 4-phosphate + D-Xylulose 5-phosphate (R01067, EC 2.2.1.1). Catalysed by transketolase: KTR9_1098, KTR9_1099, KTR9_2291.
9) D-Fructose 6-phosphate <=> alpha-D-Glucose 6-phosphate. alpha-D-Glucose 6-phosphate <=> D-Fructose 6-phosphate (R13199, EC 5.3.1.9). Catalysed by glucose-6-phosphate isomerase: KTR9_1241.
10) alpha-D-Glucose 6-phosphate <=> beta-D-Glucose 6-phosphate (R02739, EC 5.3.1.9). Catalysed by glucose-6-phosphate isomerase: KTR9_1241.

## Glycolysis (Embden-Meyerhof pathway), glucose => pyruvate (module M00001, complete in this genome)
1) alpha-D-Glucose => alpha-D-Glucose 6-phosphate. ATP + alpha-D-Glucose <=> ADP + alpha-D-Glucose 6-phosphate (R01786, EC 2.7.1.2). Catalysed by glucokinase: KTR9_3032. Alternatively: Polyphosphate + alpha-D-Glucose <=> Polyphosphate + alpha-D-Glucose 6-phosphate (R02189, EC 2.7.1.63). Catalysed by polyphosphate glucokinase: KTR9_2161.
2) alpha-D-Glucose 6-phosphate <=> D-Fructose 6-phosphate. Reaction R13199 (KTR9_1241), as in step 9 of module M00004.
3) D-Fructose 6-phosphate => D-Fructose 1,6-bisphosphate. ATP + D-Fructose 6-phosphate <=> ADP + D-Fructose 1,6-bisphosphate (R00756, EC 2.7.1.11). Catalysed by ATP-dependent phosphofructokinase / diphosphate-dependent phosphofructokinase: KTR9_3278.
4) D-Fructose 1,6-bisphosphate <=> Glycerone phosphate + D-Glyceraldehyde 3-phosphate (R01068, EC 4.1.2.13). Catalysed by fructose-bisphosphate aldolase, class II: KTR9_3988.
5) Glycerone phosphate <=> D-Glyceraldehyde 3-phosphate. D-Glyceraldehyde 3-phosphate <=> Glycerone phosphate (R01015, EC 5.3.1.1). Catalysed by triosephosphate isomerase (TIM): KTR9_2284.
6) D-Glyceraldehyde 3-phosphate <=> 3-Phospho-D-glyceroyl phosphate. D-Glyceraldehyde 3-phosphate + Orthophosphate + NAD+ <=> 3-Phospho-D-glyceroyl phosphate + NADH + H+ (R01061, EC 1.2.1.12). Catalysed by glyceraldehyde 3-phosphate dehydrogenase (phosphorylating): KTR9_2282.
7) 3-Phospho-D-glyceroyl phosphate <=> 3-Phospho-D-glycerate. ATP + 3-Phospho-D-glycerate <=> ADP + 3-Phospho-D-glyceroyl phosphate (R01512, EC 2.7.2.3). Catalysed by phosphoglycerate kinase: KTR9_2283.
8) 3-Phospho-D-glycerate <=> 2-Phospho-D-glycerate. 2-Phospho-D-glycerate <=> 3-Phospho-D-glycerate (R01518, EC 5.4.2.11). Catalysed by 2,3-bisphosphoglycerate-dependent phosphoglycerate mutase: KTR9_0895.
9) 2-Phospho-D-glycerate <=> Phosphoenolpyruvate. 2-Phospho-D-glycerate <=> Phosphoenolpyruvate + H2O (R00658, EC 4.2.1.11). Catalysed by enolase 1/2/3: KTR9_1489.
10) Phosphoenolpyruvate => Pyruvate. ATP + Pyruvate <=> ADP + Phosphoenolpyruvate (R00200, EC 2.7.1.40). Catalysed by pyruvate kinase: KTR9_2558, KTR9_2937, KTR9_3150.

## Citrate cycle (TCA cycle, Krebs cycle) (module M00009, complete in this genome)
1) Acetyl-CoA + Oxaloacetate <=> Citrate. Citrate + CoA <=> Acetyl-CoA + H2O + Oxaloacetate (R00351, EC 2.3.3.1). Catalysed by citrate synthase: KTR9_1165, KTR9_1177.
2) Citrate => Isocitrate. Citrate <=> cis-Aconitate + H2O (R01325, EC 4.2.1.3). Catalysed by aconitate hydratase: KTR9_2319, KTR9_4710. Then: Isocitrate <=> cis-Aconitate + H2O (R01900, EC 4.2.1.3). Catalysed by aconitate hydratase: KTR9_2319, KTR9_4710. Alternatively: Citrate <=> Isocitrate (R01324, EC 4.2.1.3). Catalysed by aconitate hydratase: KTR9_2319, KTR9_4710.
3) Isocitrate => 2-Oxoglutarate. Isocitrate + NADP+ <=> Oxalosuccinate + NADPH + H+ (R01899, EC 1.1.1.42). Catalysed by isocitrate dehydrogenase: KTR9_4027. Then: Oxalosuccinate <=> 2-Oxoglutarate + CO2 (R00268, EC 1.1.1.42). Catalysed by isocitrate dehydrogenase: KTR9_4027. Alternatively: Isocitrate + NADP+ <=> 2-Oxoglutarate + CO2 + NADPH + H+ (R00267, EC 1.1.1.42). Catalysed by isocitrate dehydrogenase: KTR9_4027.
4) 2-Oxoglutarate + Enzyme N6-(lipoyl)lysine => [Dihydrolipoyllysine-residue succinyltransferase] S-succinyldihydrolipoyllysine. 2-Oxoglutarate + Thiamin diphosphate <=> 3-Carboxy-1-hydroxypropyl-ThPP + CO2 (R00621, EC 1.2.4.2). Catalysed by multifunctional 2-oxoglutarate metabolism enzyme: KTR9_1831. Then: 3-Carboxy-1-hydroxypropyl-ThPP + Enzyme N6-(lipoyl)lysine <=> [Dihydrolipoyllysine-residue succinyltransferase] S-succinyldihydrolipoyllysine + Thiamin diphosphate (R03316, EC 1.2.4.2). Catalysed by multifunctional 2-oxoglutarate metabolism enzyme: KTR9_1831. Alternatively: 2-Oxoglutarate + Enzyme N6-(lipoyl)lysine <=> [Dihydrolipoyllysine-residue succinyltransferase] S-succinyldihydrolipoyllysine + CO2 (R01700, EC 1.2.4.2). Catalysed by multifunctional 2-oxoglutarate metabolism enzyme: KTR9_1831.
5) [Dihydrolipoyllysine-residue succinyltransferase] S-succinyldihydrolipoyllysine => Succinyl-CoA + Enzyme N6-(dihydrolipoyl)lysine. Succinyl-CoA + Enzyme N6-(dihydrolipoyl)lysine <=> CoA + [Dihydrolipoyllysine-residue succinyltransferase] S-succinyldihydrolipoyllysine (R02570, EC 2.3.1.61). Catalysed by multifunctional 2-oxoglutarate metabolism enzyme: KTR9_1831.
6) Enzyme N6-(dihydrolipoyl)lysine => Enzyme N6-(lipoyl)lysine. Enzyme N6-(dihydrolipoyl)lysine + NAD+ <=> Enzyme N6-(lipoyl)lysine + NADH + H+ (R07618, EC 1.8.1.4). Catalysed by dihydrolipoyl dehydrogenase: KTR9_0639.
7) Succinyl-CoA <=> Succinate. ATP + Succinate + CoA <=> ADP + Orthophosphate + Succinyl-CoA (R00405, EC 6.2.1.5). Catalysed by succinyl-CoA synthetase alpha subunit: KTR9_1248; succinyl-CoA synthetase beta subunit: KTR9_1247.
8) Succinate <=> Fumarate. Quinone + Succinate <=> Hydroquinone + Fumarate (R02164, EC 1.3.5.1). Catalysed by succinate dehydrogenase flavoprotein subunit: KTR9_1708, KTR9_2891; succinate dehydrogenase iron-sulfur subunit: KTR9_1707, KTR9_2890; succinate dehydrogenase cytochrome b subunit: KTR9_1710; succinate dehydrogenase membrane anchor subunit: KTR9_1709.
9) Fumarate <=> (S)-Malate. (S)-Malate <=> Fumarate + H2O (R01082, EC 4.2.1.2). Catalysed by fumarate hydratase, class I: KTR9_1633; fumarate hydratase, class II: KTR9_1632.
10) (S)-Malate => Oxaloacetate. (S)-Malate + NAD+ <=> Oxaloacetate + NADH + H+ (R00342, EC 1.1.1.37). Catalysed by malate dehydrogenase: KTR9_2656. Alternatively: (S)-Malate + Quinone <=> Oxaloacetate + Hydroquinone (R00361, EC 1.1.5.4). Catalysed by malate dehydrogenase (quinone): KTR9_2059.

## Glyoxylate cycle (module M00012, complete in this genome)
1) Acetyl-CoA + Oxaloacetate <=> Citrate. Reaction R00351 (KTR9_1165, KTR9_1177), as in step 1 of module M00009.
2) Citrate => cis-Aconitate. Reaction R01325 (KTR9_2319, KTR9_4710), as in step 2 of module M00009.
3) cis-Aconitate => Isocitrate. Reaction R01900 (KTR9_2319, KTR9_4710), as in step 2 of module M00009.
4) Isocitrate => Glyoxylate. Isocitrate <=> Succinate + Glyoxylate (R00479, EC 4.1.3.1). Catalysed by isocitrate/methylisocitrate lyase: KTR9_0648.
5) Acetyl-CoA + Glyoxylate <=> (S)-Malate. (S)-Malate + CoA <=> Acetyl-CoA + H2O + Glyoxylate (R00472, EC 2.3.3.9). Catalysed by malate synthase: KTR9_2643.
6) (S)-Malate <=> Oxaloacetate. Reaction R00342 (KTR9_2656), as in step 10 of module M00009.

## Glycine cleavage system (module M00621, complete in this genome)
1) Glycine + Lipoylprotein <=> [Protein]-S8-aminomethyldihydrolipoyllysine + CO2 (R03425, EC 1.4.4.2). Catalysed by glycine cleavage system P protein (glycine dehydrogenase): KTR9_2645.
2) [Protein]-S8-aminomethyldihydrolipoyllysine + Tetrahydrofolate <=> Dihydrolipoylprotein + 5,10-Methylenetetrahydrofolate + Ammonia (R04125, EC 2.1.2.10). Catalysed by glycine cleavage system T protein (aminomethyltransferase): KTR9_3063.
3) Dihydrolipoylprotein => Lipoylprotein. Dihydrolipoylprotein + NAD+ <=> Lipoylprotein + NADH + H+ (R03815, EC 1.8.1.4). Catalysed by dihydrolipoyl dehydrogenase: KTR9_0639.
4) From the substrate of step 2: Glycine + Tetrahydrofolate => Ammonia + 5,10-Methylenetetrahydrofolate. Glycine + Tetrahydrofolate + NAD+ <=> 5,10-Methylenetetrahydrofolate + Ammonia + CO2 + NADH + H+ (R01221, EC 1.4.1.27). Catalysed by glycine cleavage system P protein (glycine dehydrogenase): KTR9_2645; dihydrolipoyl dehydrogenase: KTR9_0639; glycine cleavage system T protein (aminomethyltransferase): KTR9_3063; glycine cleavage system H protein: KTR9_2650.

## Serine biosynthesis, glycerate-3P => serine (module M00020, complete in this genome)
1) 3-Phospho-D-glycerate => 3-Phosphonooxypyruvate. 3-Phospho-D-glycerate + NAD+ <=> 3-Phosphonooxypyruvate + NADH + H+ (R01513, EC 1.1.1.95). Catalysed by D-3-phosphoglycerate dehydrogenase / 2-oxoglutarate reductase: KTR9_3262.
2) 3-Phosphonooxypyruvate => O-Phospho-L-serine. O-Phospho-L-serine + 2-Oxoglutarate <=> 3-Phosphonooxypyruvate + L-Glutamate (R04173, EC 2.6.1.52). Catalysed by phosphoserine aminotransferase: KTR9_1162.
3) O-Phospho-L-serine => L-Serine. O-Phospho-L-serine + H2O <=> L-Serine + Orthophosphate (R00582, EC 3.1.3.3). Catalysed by phosphoserine phosphatase: KTR9_3321.

## Propanoyl-CoA metabolism, propanoyl-CoA => succinyl-CoA (module M00741, complete in this genome)
1) Propanoyl-CoA => (S)-Methylmalonyl-CoA. ATP + Propanoyl-CoA + HCO3- <=> ADP + Orthophosphate + (S)-Methylmalonyl-CoA (R01859, EC 6.4.1.3). Catalysed by acetyl-CoA/propionyl-CoA/long-chain acyl-CoA carboxylase, biotin carboxylase, biotin carboxyl carrier protein: KTR9_1770; acetyl-CoA/propionyl-CoA carboxylase carboxyl transferase subunit: KTR9_3117; propionyl-CoA/long-chain acyl-CoA carboxylase carboxyl transferase subunit: KTR9_1777; acyl-CoA carboxylase epsilon subunit: KTR9_1776.
2) (S)-Methylmalonyl-CoA => (R)-Methylmalonyl-CoA. (R)-Methylmalonyl-CoA <=> (S)-Methylmalonyl-CoA (R02765, EC 5.1.99.1). Catalysed by methylmalonyl-CoA/ethylmalonyl-CoA epimerase: KTR9_1884.
3) (R)-Methylmalonyl-CoA <=> Succinyl-CoA (R00833, EC 5.4.99.2). Catalysed by methylmalonyl-CoA mutase: KTR9_2335, KTR9_2336.

## Phosphate acetyltransferase-acetate kinase pathway, acetyl-CoA => acetate (module M00579, complete in this genome)
1) Acetyl-CoA <=> Acetyl phosphate. Acetyl-CoA + Orthophosphate <=> CoA + Acetyl phosphate (R00230, EC 2.3.1.8). Catalysed by phosphate acetyltransferase: KTR9_4257.
2) Acetyl phosphate <=> Acetate. ATP + Acetate <=> ADP + Acetyl phosphate (R00315, EC 2.7.2.1). Catalysed by acetate kinase: KTR9_4256.

## Reductive pentose phosphate cycle (Calvin cycle) (module M00165, partly present)
1) CO2 + D-Ribulose 1,5-bisphosphate => 3-Phospho-D-glycerate. Reaction R00024. No gene is listed for this step.
2) 3-Phospho-D-glycerate <=> 3-Phospho-D-glyceroyl phosphate. Reaction R01512 (KTR9_2283), as in step 7 of module M00001.
3) 3-Phospho-D-glyceroyl phosphate <=> D-Glyceraldehyde 3-phosphate. Reaction R01061 (KTR9_2282), as in step 6 of module M00001.
4) D-Glyceraldehyde 3-phosphate <=> Glycerone phosphate. Reaction R01015 (KTR9_2284), as in step 5 of module M00001.
5) D-Glyceraldehyde 3-phosphate + Glycerone phosphate <=> D-Fructose 1,6-bisphosphate. Reaction R01068 (KTR9_3988), as in step 4 of module M00001.
6) D-Fructose 1,6-bisphosphate => D-Fructose 6-phosphate. D-Fructose 1,6-bisphosphate + H2O <=> D-Fructose 6-phosphate + Orthophosphate (R00762, EC 3.1.3.11). Catalysed by fructose-1,6-bisphosphatase II: KTR9_1634.
7) D-Fructose 6-phosphate + D-Glyceraldehyde 3-phosphate <=> D-Erythrose 4-phosphate + D-Xylulose 5-phosphate. Reaction R01067 (KTR9_1098, KTR9_1099, KTR9_2291), as in step 8 of module M00004.
8) D-Erythrose 4-phosphate + Glycerone phosphate => Sedoheptulose 1,7-bisphosphate. Sedoheptulose 1,7-bisphosphate <=> Glycerone phosphate + D-Erythrose 4-phosphate (R01829, EC 4.1.2.13). Catalysed by fructose-bisphosphate aldolase, class II: KTR9_3988.
9) From the product of step 7: D-Erythrose 4-phosphate + D-Fructose 6-phosphate <=> Sedoheptulose 7-phosphate + D-Glyceraldehyde 3-phosphate. Reaction R08575 (KTR9_2290), as in step 7 of module M00004.
10) From the product of step 8: Sedoheptulose 1,7-bisphosphate => Sedoheptulose 7-phosphate. Reaction R01845. No gene is listed for this step.
11) Sedoheptulose 7-phosphate + D-Glyceraldehyde 3-phosphate <=> D-Ribose 5-phosphate + D-Xylulose 5-phosphate. Reaction R01641 (KTR9_1098, KTR9_1099, KTR9_2291), as in step 6 of module M00004.
12) D-Ribose 5-phosphate <=> D-Ribulose 5-phosphate. Reaction R01056 (KTR9_1971), as in step 5 of module M00004.
13) From the product of step 11: D-Xylulose 5-phosphate <=> D-Ribulose 5-phosphate. Reaction R01529 (KTR9_2272), as in step 4 of module M00004.
14) D-Ribulose 5-phosphate => D-Ribulose 1,5-bisphosphate. Reaction R01523. No gene is listed for this step.

## Further reactions
Acetyl-CoA => Malonyl-CoA. ATP + Acetyl-CoA + HCO3- <=> ADP + Orthophosphate + Malonyl-CoA (R00742, EC 6.4.1.2). Catalysed by acetyl-CoA carboxylase biotin carboxyl carrier protein: KTR9_3552; acetyl-CoA/propionyl-CoA/long-chain acyl-CoA carboxylase, biotin carboxylase, biotin carboxyl carrier protein: KTR9_1770; acetyl-CoA/propionyl-CoA carboxylase carboxyl transferase subunit: KTR9_3117.
3-Hydroxypropionyl-CoA => Propenoyl-CoA. 3-Hydroxypropionyl-CoA <=> Propenoyl-CoA + H2O (R03045, EC 4.2.1.17). Catalysed by 3-hydroxyacyl-CoA dehydrogenase / enoyl-CoA hydratase / 3-hydroxybutyryl-CoA epimerase: KTR9_4411.
2-Methylfumaryl-CoA <=> 3-Methylfumaryl-CoA (R09283, EC 5.4.1.3). Catalysed by 2-methylfumaryl-CoA isomerase: KTR9_4108.
Succinate semialdehyde <=> 4-Hydroxybutanoic acid. 4-Hydroxybutanoic acid + NADP+ <=> Succinate semialdehyde + H+ + NADPH (R09281, EC 1.1.1.-). Catalysed by succinate semialdehyde reductase (NADPH): KTR9_4592.
Crotonoyl-CoA <=> (S)-3-Hydroxybutanoyl-CoA. (S)-3-Hydroxybutanoyl-CoA <=> Crotonoyl-CoA + H2O (R03026, EC 4.2.1.150, 4.2.1.17). Catalysed by short-chain-enoyl-CoA hydratase: KTR9_3175; 3-hydroxyacyl-CoA dehydrogenase / enoyl-CoA hydratase / 3-hydroxybutyryl-CoA epimerase: KTR9_4411.
(S)-3-Hydroxybutanoyl-CoA <=> Acetoacetyl-CoA. (S)-3-Hydroxybutanoyl-CoA + NAD+ <=> Acetoacetyl-CoA + NADH + H+ (R01975, EC 1.1.1.35). Catalysed by 3-hydroxyacyl-CoA dehydrogenase / enoyl-CoA hydratase / 3-hydroxybutyryl-CoA epimerase: KTR9_4411.
Acetoacetyl-CoA <=> Acetyl-CoA. 2 Acetyl-CoA <=> CoA + Acetoacetyl-CoA (R00238, EC 2.3.1.16, 2.3.1.9). Catalysed by acetyl-CoA C-acetyltransferase: KTR9_0566, KTR9_1441, KTR9_1543, KTR9_1591, KTR9_1885, KTR9_2811, KTR9_2852, KTR9_3400, ltp3 (KTR9_3898), fadA5 (KTR9_3903), fadA6 (KTR9_3922), KTR9_4095, KTR9_4297, KTR9_4356, KTR9_4412.
Phosphoenolpyruvate => Oxaloacetate. Orthophosphate + Oxaloacetate <=> H2O + Phosphoenolpyruvate + CO2 (R00345, EC 4.1.1.31). Catalysed by phosphoenolpyruvate carboxylase: KTR9_2286.
(2S)-Ethylmalonyl-CoA <=> (2R)-Ethylmalonyl-CoA (R09979, EC 5.1.99.1). Catalysed by methylmalonyl-CoA/ethylmalonyl-CoA epimerase: KTR9_1884.
Pyruvate => Oxaloacetate. ATP + Pyruvate + HCO3- <=> ADP + Orthophosphate + Oxaloacetate (R00344, EC 6.4.1.1). Catalysed by pyruvate carboxylase: KTR9_1743, KTR9_4331.
Hydrogen peroxide => Oxygen. 2 Hydrogen peroxide <=> Oxygen + 2 H2O (R00009, EC 1.11.1.6). Catalysed by catalase: KTR9_4576.
Glycine => L-Serine. 5,10-Methylenetetrahydrofolate + Glycine + H2O <=> Tetrahydrofolate + L-Serine (R00945, EC 2.1.2.1). Catalysed by glycine hydroxymethyltransferase: KTR9_1624, KTR9_1858.
(S)-Malate <=> Pyruvate. (S)-Malate + NAD+ <=> Pyruvate + CO2 + NADH + H+ (R00214, EC 1.1.1.38). Catalysed by malate dehydrogenase (oxaloacetate-decarboxylating): KTR9_0463.
5,10-Methylenetetrahydromethanopterin => 5-Methyl-5,6,7,8-tetrahydromethanopterin. 5,10-Methylenetetrahydromethanopterin + Reduced coenzyme F420 <=> 5-Methyl-5,6,7,8-tetrahydromethanopterin + Coenzyme F420 (R04464, EC 1.5.98.2). Catalysed by 5,10-methylenetetrahydromethanopterin reductase: KTR9_3774.
Acetate => Acetyl-CoA. ATP + Acetate + CoA <=> AMP + Diphosphate + Acetyl-CoA (R00235, EC 6.2.1.1). Catalysed by acetyl-CoA synthetase: KTR9_0072, KTR9_0423, KTR9_3996.
10-Formyltetrahydrofolate => 5,10-Methenyltetrahydrofolate. 5,10-Methenyltetrahydrofolate + H2O <=> 10-Formyltetrahydrofolate + H+ (R01655, EC 3.5.4.9). Catalysed by methylenetetrahydrofolate dehydrogenase (NADP+) / methenyltetrahydrofolate cyclohydrolase: KTR9_1689.
5,10-Methenyltetrahydrofolate => 5,10-Methylenetetrahydrofolate. 5,10-Methylenetetrahydrofolate + NADP+ <=> 5,10-Methenyltetrahydrofolate + NADPH (R01220, EC 1.5.1.5). Catalysed by methylenetetrahydrofolate dehydrogenase (NADP+) / methenyltetrahydrofolate cyclohydrolase: KTR9_1689.
5,10-Methylenetetrahydrofolate => 5-Methyltetrahydrofolate. 5-Methyltetrahydrofolate + NAD+ <=> 5,10-Methylenetetrahydrofolate + NADH + H+ (R07168, EC 1.5.1.54). Catalysed by methylenetetrahydrofolate reductase (NADH): KTR9_3023.
Propanoyl-CoA => Propenoyl-CoA. Propanoyl-CoA + Oxygen <=> Propenoyl-CoA + Hydrogen peroxide (R12356, EC 1.3.3.6). Catalysed by acyl-CoA oxidase: KTR9_0919.
3-Oxopropanoate => Acetyl-CoA. 3-Oxopropanoate + CoA + NAD+ <=> Acetyl-CoA + CO2 + NADH + H+ (R00705, EC 1.2.1.18, 1.2.1.27). Catalysed by malonate-semialdehyde dehydrogenase (acetylating) / methylmalonate-semialdehyde dehydrogenase: KTR9_3837.
3-Oxopropanoate => Acetyl-CoA. 3-Oxopropanoate + CoA + NADP+ <=> Acetyl-CoA + CO2 + NADPH + H+ (R00706, EC 1.2.1.18). Catalysed by malonate-semialdehyde dehydrogenase (acetylating) / methylmalonate-semialdehyde dehydrogenase: KTR9_3837.
O-Acetyl-L-serine + Hydrogen sulfide => L-Cysteine. O-Acetyl-L-serine + Hydrogen sulfide <=> L-Cysteine + Acetate (R00897, EC 2.5.1.47). Catalysed by cysteine synthase: KTR9_0934.
D-Ribose 5-phosphate <=> 5-Phospho-alpha-D-ribose 1-diphosphate. ATP + D-Ribose 5-phosphate <=> AMP + 5-Phospho-alpha-D-ribose 1-diphosphate (R01049, EC 2.7.6.1). Catalysed by ribose-phosphate pyrophosphokinase: KTR9_1459.
(Z)-But-2-ene-1,2,3-tricarboxylate <=> (2S,3R)-3-Hydroxybutane-1,2,3-tricarboxylate. (2S,3R)-3-Hydroxybutane-1,2,3-tricarboxylate <=> (Z)-But-2-ene-1,2,3-tricarboxylate + H2O (R04425, EC 4.2.1.99). Catalysed by aconitate hydratase A / 2-methylisocitrate dehydratase: KTR9_2319, KTR9_4710.
Pyruvate => Acetyl-CoA. Pyruvate + CoA + NAD+ <=> Acetyl-CoA + CO2 + NADH + H+ (R00209, EC 1.2.1.104). Catalysed by pyruvate dehydrogenase E1 component: KTR9_3112; dihydrolipoyl dehydrogenase: KTR9_0639; pyruvate dehydrogenase E2 component (dihydrolipoyllysine-residue acetyltransferase): KTR9_3065.
Butanoyl-CoA => Crotonoyl-CoA. Butanoyl-CoA + FAD <=> FADH2 + Crotonoyl-CoA (R01175, EC 1.3.3.6). Catalysed by acyl-CoA oxidase: KTR9_0919.
(S)-3-Hydroxybutanoyl-CoA <=> Acetoacetyl-CoA. (S)-3-Hydroxybutanoyl-CoA + NADP+ <=> Acetoacetyl-CoA + NADPH + H+ (R01976, EC 1.1.1.157). Catalysed by 3-hydroxybutyryl-CoA dehydrogenase: KTR9_0649, KTR9_0783, KTR9_4001.
2-Oxoglutarate => Succinyl-CoA. 2-Oxoglutarate + CoA + NAD+ <=> Succinyl-CoA + CO2 + NADH + H+ (R08549, EC 1.2.1.105). Catalysed by dihydrolipoyl dehydrogenase: KTR9_0639; multifunctional 2-oxoglutarate metabolism enzyme: KTR9_1831.
alpha-D-Glucose 6-phosphate <=> beta-D-Fructose 6-phosphate (R02740, EC 5.3.1.9). Catalysed by glucose-6-phosphate isomerase: KTR9_1241.
L-Serine => Ammonia + Pyruvate. L-Serine <=> Pyruvate + Ammonia (R00220, EC 4.3.1.17, 4.3.1.19). Catalysed by L-serine dehydratase: KTR9_1198; threonine dehydratase: KTR9_1598, KTR9_1688, KTR9_2985.
D-Gluconic acid => 6-Phospho-D-gluconate. ATP + D-Gluconic acid <=> ADP + 6-Phospho-D-gluconate (R01737, EC 2.7.1.12). Catalysed by gluconokinase: KTR9_0390.
Formaldehyde => Formate. 2 Formaldehyde + H2O <=> Formate + Methanol (R00614, EC 1.2.98.1). Catalysed by formaldehyde dismutase / methanol dehydrogenase: KTR9_1872.
Formaldehyde => Formate. S-(Hydroxymethyl)glutathione + NAD+ <=> S-Formylglutathione + NADH + H+ (R06983, EC 1.1.1.284). Catalysed by S-(hydroxymethyl)glutathione dehydrogenase / alcohol dehydrogenase: KTR9_3120.
D-Glucono-1,5-lactone => D-Gluconic acid. D-Glucono-1,5-lactone + H2O <=> D-Gluconic acid (R01519, EC 3.1.1.17). Catalysed by gluconolactonase: KTR9_4361.

## Modules complete in this genome
Serine biosynthesis, glycerate-3P => serine (M00020)
Citrate cycle, first carbon oxidation, oxaloacetate => 2-oxoglutarate (M00010)
Citrate cycle, second carbon oxidation, 2-oxoglutarate => oxaloacetate (M00011)
Glyoxylate cycle (M00012)
Glycolysis, core module involving three-carbon compounds (M00002)
Pentose phosphate pathway (Pentose phosphate cycle) (M00004)
PRPP biosynthesis, ribose-5P => PRPP (M00005)
Pentose phosphate pathway, oxidative phase, glucose-6P => ribulose-5P (M00006)
Glycolysis (Embden-Meyerhof pathway), glucose => pyruvate (M00001)
Pentose phosphate pathway, non-oxidative phase, fructose-6P => ribose-5P (M00007)
Citrate cycle (TCA cycle, Krebs cycle) (M00009)
Propanoyl-CoA metabolism, propanoyl-CoA => succinyl-CoA (M00741)
Glycine cleavage system (M00621)
Phosphate acetyltransferase-acetate kinase pathway, acetyl-CoA => acetate (M00579)
CAM (Crassulacean acid metabolism), dark (M00168)
Pyruvate oxidation, pyruvate => acetyl-CoA (M00307)
